AGORA 1.03 Neisseria cinerea ATCC 14685: Pyruvate metabolism
Organism: Neisseria cinerea ATCC 14685
16 reactions and 16 genes.

reaction | equation | compartment | EC | gene rule | PMID
Acetyl-CoA:carbon-dioxide ligase (ADP-forming) | Acetyl-CoA + Carboxybiotin-carboxyl-carrier protein → Holocarboxylase (biotin covalent bound to Lys residue of apoC) + Malonyl-CoA | cytosol | - | g.2181.peg.1057 and g.2181.peg.1223 | -
acetate kinase | acetate + ATP ⇌ Acetyl phosphate + ADP | cytosol | 2.7.2.1, 2.7.2.15 | g.2181.peg.318 | -
phosphotransacetylase | Acetyl-CoA + hydrogenphosphate ⇌ Acetyl phosphate + Coenzyme A | cytosol | 2.3.1.8 | g.2181.peg.1123 | -
2-Oxogluterate synthase | carbon dioxide + Nicotinamide adenine dinucleotide - reduced + Succinyl-CoA → 2-Oxoglutarate + Coenzyme A + Nicotinamide adenine dinucleotide | cytosol | - | 546262.4.peg.301 or 546262.4.peg.302 or 546262.4.peg.303 | -
alcohol dehydrogenase (glycerol) | D-Glyceraldehyde + proton + Nicotinamide adenine dinucleotide - reduced ⇌ Glycerol + Nicotinamide adenine dinucleotide | cytosol | 1.1.1.21, 1.1.1.72 | g.2181.peg.1767 | -
Lactaldehyde Dehydrogenase | Water + (S)-lactaldehyde + Nicotinamide adenine dinucleotide → 2 proton + (S)-lactate + Nicotinamide adenine dinucleotide - reduced | cytosol | 1.2.1.22 | g.2181.peg.1201 | -
L-Lactate dehydrogenase, irreversible | 2 Ferricytochrome c + (S)-lactate → 2 Ferrocytochrome C + 2 proton + pyruvate | cytosol | - | g.2181.peg.1619 | -
D-Lactate Dehydrogenase | (R)-lactate + Nicotinamide adenine dinucleotide ⇌ proton + Nicotinamide adenine dinucleotide - reduced + pyruvate | cytosol | 1.1.1.28 | (g.2181.peg.1299 or g.2181.peg.271) or (g.2181.peg.1299 or g.2181.peg.271) | -
L-Lactate dehydrogenase (ubiquinone) | (S)-lactate + Ubiquinone-8 → pyruvate + Ubiquinol-8 | cytosol | 1.1.2.3 | g.2181.peg.1619 | -
L-Lactate dehydrogenase (menaquinone) | (S)-lactate + Menaquinone 8 → Menaquinol 8 + pyruvate | cytosol | 1.1.2.3 | g.2181.peg.1619 | -
Malic Enzyme (NADP) | (S)-malate(2-) + Nicotinamide adenine dinucleotide phosphate → carbon dioxide + Nicotinamide adenine dinucleotide phosphate - reduced + pyruvate | cytosol | 1.1.1.40 | g.2181.peg.1538 | -
phosphoenolpyruvate carboxylase | carbon dioxide + Water + Phosphoenolpyruvate → proton + Oxaloacetate + hydrogenphosphate | cytosol | 4.1.1.31 | g.2181.peg.692 | -
D-Lactate dehydrogenase irreversible | 2 Ferricytochrome c + (R)-lactate → 2 Ferrocytochrome C + 2 proton + pyruvate | cytosol | - | g.2181.peg.1299 or g.2181.peg.271 | -
Hydroxyacylglutathione Hydrolase | Water + (R)-S-lactoylglutathionate(1-) → Reduced glutathione + proton + (R)-lactate | cytosol | 3.1.2.6 | g.2181.peg.384 | -
Lactoylglutathione Lyase | Reduced glutathione + methylglyoxal → (R)-S-lactoylglutathionate(1-) | cytosol | 4.4.1.5 | g.2181.peg.176 | -
D-lactate dehydrogenase | (R)-lactate + Ubiquinone-8 → pyruvate + Ubiquinol-8 | cytosol | - | g.2181.peg.271 or g.2181.peg.1299 | -

Genes: g.2181.peg.1057, g.2181.peg.1223, g.2181.peg.318, 546262.4.peg.301, 546262.4.peg.302, 546262.4.peg.303, g.2181.peg.1767, g.2181.peg.1299, g.2181.peg.271, g.2181.peg.384, g.2181.peg.1201, g.2181.peg.176, g.2181.peg.1619, g.2181.peg.1538, g.2181.peg.692, g.2181.peg.1123